Phenylpropanoid biosynthesis in Salmonella enterica subsp enterica serovar Enteritidis str 17927
Subsystem of AGORA2 Salmonella enterica subsp enterica serovar Enteritidis str 17927, a genome-scale metabolic model of Salmonella enterica subsp enterica serovar Enteritidis str 17927, version 2.01. It holds 4 reactions and 2 genes.

1. Coniferyl aldehyde:NADP oxidoreductase (CALDHOR)
   Coniferaldehyde + H2O + NADP+ <=> Ferulate + 2 H+ + NADPH  (cytosol)
   Genes: WP_000173208.1 or SEEE7927_RS26035

2. Coniferyl aldehyde:NAD oxidoreductase (CALDOR)
   Coniferaldehyde + H2O + NAD+ <=> Ferulate + 2 H+ + NADH  (cytosol)
   Genes: SEEE7927_RS26035 or WP_000173208.1

3. sinapoyl aldehyde:NADP oxidoreductase (SALDOR)
   H2O + NADP+ + Sinapaldehyde <=> 2 H+ + NADPH + Sinapate  (cytosol)
   Genes: SEEE7927_RS26035 or WP_000173208.1

4. sinapoyl aldehyde:NAD oxidoreductase (SPLALDOR)
   H2O + NAD+ + Sinapaldehyde <=> 2 H+ + NADH + Sinapate  (cytosol)
   Genes: WP_000173208.1 or SEEE7927_RS26035

Genes: WP_000173208.1, SEEE7927_RS26035